KBase model GCF_000092585.1: Glycolysis / Gluconeogenesis
Organism: Mycoplasmoides gallisepticum str. R(low)
15 reactions and 15 genes.
The model file names no subsystems; reactions are grouped by the subsystem or pathway that their identifiers have in BiGG, VMH, KEGG or MetaCyc, so a group may be only a fragment of its pathway.

1. D-Glyceraldehyde-3-phosphate:NAD+ oxidoreductase(phosphorylating) (rxn00781_c0), EC 1.2.1.12, 1.2.1.59
   NAD + Phosphate + Glyceraldehyde3-phosphate <-> NADH + H+ + 1,3-Bisphospho-D-glycerate  (cytosol)
   Genes: MGA_RS01840

2. ATP:3-phospho-D-glycerate 1-phosphotransferase (rxn01100_c0), EC 2.7.2.3
   ATP + 3-Phosphoglycerate <-> ADP + 1,3-Bisphospho-D-glycerate  (cytosol)
   Genes: MGA_RS01845

3. Acetaldehyde:NAD+ oxidoreductase (rxn00506_c0), EC 1.2.1.3, 1.2.1.5
   H2O + NAD + Acetaldehyde <-> NADH + Acetate + 2 H+  (cytosol)
   Genes: MGA_RS04080 and MGA_RS03855 and MGA_RS03975

4. (S)-Lactate:NAD+ oxidoreductase (rxn00499_c0), EC 1.1.1.27
   NAD + L-Lactate <-> NADH + Pyruvate + H+  (cytosol)
   Genes: MGA_RS00365

5. ATP:pyruvate 2-O-phosphotransferase (rxn00148_c0), EC 2.7.1.40
   ATP + Pyruvate <-> ADP + Phosphoenolpyruvate + H+  (cytosol)
   Genes: MGA_RS02735

6. 2-phospho-D-glycerate hydro-lyase (phosphoenolpyruvate-forming) (rxn00459_c0), EC 4.2.1.11
   2-Phospho-D-glycerate <-> H2O + Phosphoenolpyruvate  (cytosol)
   Genes: MGA_RS02870

7. ITP:oxaloacetate carboxy-lyase (adding ITP; phosphoenolpyruvate-forming) (rxn00519_c0), EC 4.1.1.32
   CO2 + Phosphoenolpyruvate + IDP -> Oxaloacetate + ITP  (cytosol)

8. pyruvate:thiamin diphosphate acetaldehydetransferase (decarboxylating) (rxn00011_c0), EC 1.2.4.1, 2.2.1.6, 4.1.1.1
   Pyruvate + TPP + H+ -> CO2 + 2-Hydroxyethyl-ThPP  (cytosol)
   Genes: MGA_RS02765 and MGA_RS02760

9. 2-(alpha-Hydroxyethyl)thiamine diphosphate:lipoamide (rxn02342_c0), EC 1.2.4.1
   Lipoamide + 2-Hydroxyethyl-ThPP <-> TPP + S-Acetyldihydrolipoamide  (cytosol)
   Genes: MGA_RS02765 and MGA_RS02760

10. acetyl-CoA:enzyme N6-(dihydrolipoyl)lysine S-acetyltransferase (rxn01871_c0), EC 2.3.1.12
   Acetyl-CoA + Dihydrolipoamide <-> CoA + S-Acetyldihydrolipoamide  (cytosol)
   Genes: MGA_RS02755

11. D-glyceraldehyde-3-phosphate aldose-ketose-isomerase (rxn00747_c0), EC 5.3.1.1
   Glyceraldehyde3-phosphate <-> Glycerone-phosphate  (cytosol)
   Genes: MGA_RS03275

12. 2-Phospho-D-glycerate 2,3-phosphomutase (rxn01106_c0), EC 5.4.2.1, 5.4.2.11, 5.4.2.12
   2-Phospho-D-glycerate <-> 3-Phosphoglycerate  (cytosol)
   Genes: MGA_RS03270

13. alpha-D-Glucose 6-phosphate ketol-isomerase (rxn01977_c0), EC 5.1.3.15, 5.3.1.9
   D-glucose-6-phosphate <-> beta-D-Glucose 6-phosphate  (cytosol)
   Genes: MGA_RS03555

14. beta-D-Glucose 6-phosphate ketol-isomerase (rxn02380_c0), EC 5.3.1.9
   beta-D-Glucose 6-phosphate <-> D-fructose-6-phosphate  (cytosol)
   Genes: MGA_RS03555

15. D-glyceraldehyde 3-phosphate:NADP+ oxidoreductase (rxn00779_c0), EC 1.2.1.9
   H2O + NADP + Glyceraldehyde3-phosphate -> NADPH + 2 H+ + 3-Phosphoglycerate  (cytosol)
   Genes: MGA_RS00740

Genes: MGA_RS02765, MGA_RS02760, MGA_RS02735, MGA_RS01840, MGA_RS04080, MGA_RS03855, MGA_RS03975, MGA_RS03555, MGA_RS00365, MGA_RS03275, MGA_RS02755, MGA_RS01845, MGA_RS03270, MGA_RS02870, MGA_RS00740